Achromobacter xylosoxidans GCA_025426095.1 (cristalzucsd/Achromobacter_xylosoxidans): Exchange and demand reactions
Organism: Achromobacter xylosoxidans
356 reactions.

Boundary reactions, extracellular, both ways: Phosphate; CO2; Iron (Fe3+); H+; Manganese; Succinate; Fe2+; Zinc; Magnesium; Calcium; Nickel; Copper; Selenate; Co2+; H2O; Molybdate; Sulfate; Ammonium; Potassium; Sodium; Chloride; O2; Tungstate; Selenite.
Boundary reactions, extracellular, leaves the system: L-Methionine; L-Methionine Sulfoxide; N-Acetyl-D-glucosamine; Cellobiose; L-Carnitine; Hypoxanthine; L-Isoleucine; Choline; L-Lactate; L-Leucine; D-Gluconate; Nitrate; Ornithine; L-Glutamine; L-Proline; Glycerol; D-Mannose; Adenine; 4-Aminobutanoate; Acetate; 2-Oxoglutarate; L-Alanine; L-Arginine; L-Aspartate; Pyruvate; Thymidine; D-Ribose; L-Tyrosine; Cytidine; Deoxycytidine; Fumarate; D-Sorbitol; L-Glutamate; Guanine; Biotin; Putrescine; Spermidine; Thymine; Xanthosine; D-Glucose; Allantoin; Uracil; L-Valine; Xanthine; Deoxyguanosine; L-Arabinose; D-Fructose; D-Galactose; D-Xylose; Deoxyuridine; Formate; Glycine; Hydrogen; L-Lysine; L-Serine; Thiamin; L-Tryptophan; Deoxyinosine; FMN; Oxidized glutathione; Trimethylamine N-oxide; Acetaldehyde; Melibiose; Sucrose; Trehalose; Hexadecenoate (n-C16:1); D-Lactate; Tetradecenoate (n-C14:1); Hydrogen sulfide; Reduced glutathione; Meso-2,6-Diaminoheptanedioate; N-Acetylneuraminate; AMP; Dihydroxyacetone; L-Fucose; D-Methionine; L-tartrate; Taurine; Maltopentaose; D-Glyceraldehyde; D-Glucuronate; NMN; Urea; D-Fructose 6-phosphate; L-Rhamnose; Tetradecanoate (n-C14:0); Glycolate; D-Glucose 6-phosphate; 2-Dehydro-3-deoxy-D-gluconate; S-Methyl-L-methionine; D-Galactarate; L-Idonate; Indole; 3-hydroxycinnamic acid; Acetoacetate; N-Acetyl-D-mannosamine; D-Galacturonate; Adenosine; Inosine; Glycerol 3-phosphate; Butyrate (n-C4:0); Lactose; Octadecanoate (n-C18:0); Cob(I)alamin; Nicotinate; Deoxyadenosine; D-Serine; D-Glucosamine 6-phosphate; 1,5-Diaminopentane; Octadecenoate (n-C18:1); Cyanate; D-Galactonate; Glycine betaine; Sulfite; L-Ascorbate; Beta-Alanine; Agmatine; Myo-Inositol hexakisphosphate; Phosphonate; Hexanoate (n-C6:0); L-Lyxose; N-Acetylmuramate; Decanoate (n-C10:0); D-Allose; Octanoate (n-C8:0); Gamma-butyrobetaine; L-Xylulose; GDP; GTP; Trimethylamine; D-Fructuronate; Maltotriose; Cobinamide; Aerobactin; Coprogen; Methane; Adenosylcobalamin; Propionate (n-C3:0); Nitric oxide; Flavin adenine dinucleotide oxidized; Methanol; Fe(III)dicitrate; Fe(III)hydroxamate; Ferrichrome; Fe-enterobactin; Generic ferrioxamine-Fe-III; 3 AMP; Guanosine 3 phosphate; 3 UMP; (R)-Glycerate.
Boundary reactions, extracellular, leaves the system: (enterobacterial common antigen)x4 core oligosaccharide lipid A; D-Malate; Mercury charged 2; Protoheme; Methanesulfonate; 2',3'-Cyclic AMP; 2',3'-Cyclic GMP; 2',3'-Cyclic UMP; Sulfoacetate; Butanesulfonate; Ethanesulfonate; Tyramine; IMP; Fe(III)hydoxamate, unloaded; 2,3-diaminopropionate; Cadmium; Enterochelin; Ferrichrome minus Fe(III); Cys Gly; N,N'-diacetylchitobiose; GMP; Hydrogen peroxide; UMP; Pyridoxamine; Fructoselysine; Phosphoethanolamine KDO(2)-lipid (A); Hepta-acylated core oligosaccharide lipid A (E. coli); Ethanolamine; Hexadecanoate (n-C16:0); D-Glucarate; D-Alanine; D-Mannitol; Maltose; (R)-Pantothenate; L-Asparagine; Citrate; L-Malate; D-Glucosamine; Myo-Inositol; L-Phenylalanine; L-Threonine; Uridine; Dodecanoate (n-C12:0); Alpha-D-Ribose 5-phosphate; Glycerol 2-phosphate; Hepta-acylated KDO(2)-lipid (A); CMP; Maltohexaose; Cytosine; Ethanol; Sn-Glycero-3-phosphoethanolamine; Phenylacetaldehyde; L-Histidine; Dimethyl sulfoxide; (S)-Propane-1,2-diol; Phenylpropanoate; N-Acetyl-D-glucosamine 1-phosphate; Galactitol; D-Glucuronate 1-phosphate; L-Threonine O-3-phosphate; Formaldehyde; Pyridoxine; N-Acetyl-D-galactosamine; Sulfur dioxide; Dimethyl sulfide; N-Acetyl-D-galactosamine 1-phosphate; Hydrogen cyanide; Phosphotyrosine; UDP-N-acetyl-D-glucosamine; UDP-N-acetyl-D-galactosamine; UDPglucose; UDPgalactose; UDP-D-glucuronate; 1,4-alpha-D-glucan; O-Phospho-L-serine; Xanthosine 5'-phosphate; DAMP; DIMP C10H12N4O7P; Isethionic acid; Arsenite; Thiocyanate; Ferric 2,3-dihydroxybenzoylserine; Ferroxamine minus Fe(3); Sn-Glycero-3-phosphocholine; Glycerophosphoglycerol; Sn-Glycero-3-phospho-1-inositol; Glycerophosphoserine; Phenethylamine; 3,4-Dihydroxyphenylacetaldehyde; L-Cysteine; Guanosine; Orotate; 2(alpha-D-Mannosyl)-D-glycerate; L-methionine-R-sulfoxide; DGMP; 4-Hydroxyphenylacetaldehyde; 3-(3-hydroxy-phenyl)propionate; D-Mannose 6-phosphate; Thiosulfate; Nitrous oxide; Maltotetraose; D-Alanyl-D-alanine; DTMP; Lipoate; Pyridoxal; D-Glucose 1-phosphate; L-Prolinylglycine; Beta D-Galactose; DUMP; (R)-Propane-1,2-diol; Superoxide anion; Alpha-D-Galactose 1-phosphate; DCMP; 2',3'-Cyclic CMP; 3 CMP; Urate; Shikimate; Coprogen unloaded (no Fe(III)); Silver; D-Cysteine; O-Acetyl-L-serine; Cu+; Aerobactin minus Fe3; Dopamine; D-tartrate; L-Galactonate; L-Homoserine; D-Carnitine; L-alanine-D-glutamate-meso-2,6-diaminoheptanedioate-D-alanine; 5-Dehydro-D-gluconate; L-alanine-D-glutamate-meso-2,6-diaminoheptanedioate; Psicoselysine; N-Acetyl-D-glucosamine(anhydrous)N-Acetylmuramic acid; Propanal; L-alanine-D-glutamate; 5-Methylthio-D-ribose; L-alanine-L-glutamate; Tetracycline; Minocycline; Arbutin; D-Xylonate; (2R,4S)-2-methyl-2,3,3,4-tetrahydroxytetrahydrofuran; Doxorubicin; 2,3-Dihydroxypropane-1-sulfonate; Cesium ion; Fusidic acid; Methylphosphonic acid; Chloramphenicol; Novobiocin; 2 Deoxy D glucose.
Boundary reactions, extracellular, leaves the system: Sulphoquinovose; 4-aminobenzoyl-glutamate; Rifampin; 1-O-methyl-Beta-D-glucuronate; Quinate; 3-Hydroxypropanoate; 2-Oxobutanoate; Glyoxylate; Glycogen; Gamma-glutamyl-gamma aminobutyric acid; 4-Hydroxybenzoate; Oxalate; N-Acetyl-L-glutamate; D-Glutamate; L-Citrulline; Hydroxylamine; Gly asp L; Gly glu L; L alanylglycine; Gly pro L; Ala L asp L; Ala Gln; Ala L glu L; Ala His; Ala Leu; Ala L Thr L; Gly asn L; Gly Gln; Gly Met; Met L ala L.
Boundary reactions, cytoplasm, leaves the system: Uracil.
Boundary reactions, extracellular, closed by default: Nitrite.